Pathway: Cyanoamino acid metabolism - Neisseria meningitidis M04-240196 (serogroup B)
KEGG pathway nmq00460
Organism: Neisseria meningitidis M04-240196 (serogroup B) (Prokaryotes > Bacteria > Betaproteobacteria > Neisseria)
Projected from a reference pathway through KEGG orthologs, so not all of it need apply to this organism.
Class: Metabolism > Metabolism of other amino acids

## Reactions
* L-Asparagine => L-Aspartate. L-Asparagine + H2O <=> L-Aspartate + Ammonia (R00485, EC 3.5.1.1). Catalysed by L-asparaginase: NMBM04240196_0543.
* 3-Cyano-L-alanine => gamma-Glutamyl-beta-cyanoalanine. 3-Cyano-L-alanine + L-Glutamate <=> gamma-Glutamyl-beta-cyanoalanine + H2O (R03970, EC 2.3.2.2). Catalysed by gamma-glutamyltranspeptidase / glutathione hydrolase: ggt (NMBM04240196_1105).
* 3-Aminopropiononitrile => gamma-Glutamyl-beta-aminopropiononitrile. 3-Aminopropiononitrile + L-Glutamate <=> gamma-Glutamyl-beta-aminopropiononitrile + H2O (R03971, EC 2.3.2.2). Catalysed by gamma-glutamyltranspeptidase / glutathione hydrolase: ggt.
* Glycine <=> L-Serine. 5,10-Methylenetetrahydrofolate + Glycine + H2O <=> Tetrahydrofolate + L-Serine (R00945, EC 2.1.2.1). Catalysed by glycine hydroxymethyltransferase: glyA (NMBM04240196_1106).
